2-Oxocarboxylic acid metabolism - Legionella longbeachae
KEGG pathway llo01210
Organism: Legionella longbeachae (Prokaryotes > Bacteria > other Gammaproteobacteria > Legionella)
Derived from the reference map by orthology, which does not show that the pathway is active here.
Class: Pathway map

Citrate cycle, first carbon oxidation, oxaloacetate => 2-oxoglutarate (module M00010, complete in this genome)
(1) Oxaloacetate + Acetyl-CoA => Citrate. Citrate + CoA <=> Acetyl-CoA + H2O + Oxaloacetate (R00351, EC 2.3.3.1, 2.3.3.5). Catalysed by citrate synthase: gltA (LLO_1803); 2-methylcitrate synthase: prpC (LLO_1556).
(2) Citrate => Isocitrate. Citrate <=> cis-Aconitate + H2O (R01325, EC 4.2.1.3). Catalysed by aconitate hydratase: LLO_0452, acnA (LLO_0667), acnA (LLO_1698), acnA (LLO_2920). Then: Isocitrate <=> cis-Aconitate + H2O (R01900, EC 4.2.1.3). Catalysed by aconitate hydratase: LLO_0452, acnA. Alternatively: Citrate <=> Isocitrate (R01324, EC 4.2.1.3). Catalysed by aconitate hydratase: LLO_0452, acnA.
(3) Isocitrate => 2-Oxoglutarate. Isocitrate + NADP+ <=> Oxalosuccinate + NADPH + H+ (R01899, EC 1.1.1.42). Catalysed by isocitrate dehydrogenase: icd (LLO_2043). Then: Oxalosuccinate <=> 2-Oxoglutarate + CO2 (R00268, EC 1.1.1.42). Catalysed by isocitrate dehydrogenase: icd. Alternatively: Isocitrate + NADP+ <=> 2-Oxoglutarate + CO2 + NADPH + H+ (R00267, EC 1.1.1.42). Catalysed by isocitrate dehydrogenase: icd.

Further reactions
  Pyruvate => (S)-2-Acetolactate. (S)-2-Acetolactate + CO2 <=> 2 Pyruvate (R00226, EC 2.2.1.6). Catalysed by acetolactate synthase I/II/III large subunit: budB (LLO_3139).
  2-Oxobutanoate => (S)-2-Aceto-2-hydroxybutanoate. Pyruvate + 2-Oxobutanoate <=> (S)-2-Aceto-2-hydroxybutanoate + CO2 (R08648, EC 2.2.1.6). Catalysed by acetolactate synthase I/II/III large subunit: budB.
  N-Acetyl-L-glutamate 5-semialdehyde => N-Acetylornithine. N-Acetylornithine + 2-Oxoglutarate <=> N-Acetyl-L-glutamate 5-semialdehyde + L-Glutamate (R02283, EC 2.6.1.11). Catalysed by acetylornithine/N-succinyldiaminopimelate aminotransferase: argD (LLO_0059).
  N-Acetylornithine => L-Ornithine. N-Acetylornithine + H2O <=> Acetate + L-Ornithine (R00669, EC 3.5.1.16). Catalysed by acetylornithine deacetylase: LLO_2402.
  4-Phospho-L-aspartate => L-Aspartate 4-semialdehyde. L-Aspartate 4-semialdehyde + Orthophosphate + NADP+ <=> 4-Phospho-L-aspartate + NADPH + H+ (R02291, EC 1.2.1.11). Catalysed by aspartate-semialdehyde dehydrogenase: asd (LLO_0582).
  Links 2-Oxoglutarate + L-Phenylalanine and L-Glutamate + Phenylpyruvate. L-Phenylalanine + 2-Oxoglutarate <=> Phenylpyruvate + L-Glutamate (R00694, EC 2.6.1.1). Catalysed by aspartate aminotransferase: aspB (LLO_1324), LLO_3348.
  Links 2-Oxoglutarate + L-Tyrosine and L-Glutamate + 3-(4-Hydroxyphenyl)pyruvate. L-Tyrosine + 2-Oxoglutarate <=> 3-(4-Hydroxyphenyl)pyruvate + L-Glutamate (R00734, EC 2.6.1.1). Catalysed by aspartate aminotransferase: aspB, LLO_3348.
  2-Oxoglutarate => Succinyl-CoA. 2 Reduced ferredoxin + Succinyl-CoA + CO2 + 2 H+ <=> 2 Oxidized ferredoxin + 2-Oxoglutarate + CoA (R01197, EC 1.2.7.11, 1.2.7.3). Catalysed by 2-oxoglutarate/2-oxoacid ferredoxin oxidoreductase subunit alpha: LLO_1949; 2-oxoglutarate/2-oxoacid ferredoxin oxidoreductase subunit beta: LLO_1948.
  2-Oxoglutarate => Succinyl-CoA. 2-Oxoglutarate + CoA + NAD+ <=> Succinyl-CoA + CO2 + NADH + H+ (R08549, EC 1.2.1.105). Catalysed by 2-oxoglutarate dehydrogenase E1 component: sucA (LLO_0397); dihydrolipoyl dehydrogenase: lpd (LLO_1759); 2-oxoglutarate dehydrogenase E2 component (dihydrolipoamide succinyltransferase): sucB (LLO_0398).
  2-Oxoadipate => Glutaryl-CoA. 2-Oxoadipate + CoA + NAD+ <=> Glutaryl-CoA + CO2 + NADH + H+ (R01933, EC 1.2.1.-). Catalysed by dihydrolipoyl dehydrogenase: lpd; 2-oxoglutarate dehydrogenase E2 component (dihydrolipoamide succinyltransferase): sucB.
  Pyruvate => Acetyl-CoA. Pyruvate + CoA + NAD+ <=> Acetyl-CoA + CO2 + NADH + H+ (R00209, EC 1.2.1.104). Catalysed by pyruvate dehydrogenase E1 component: aceE (LLO_1761); dihydrolipoyl dehydrogenase: lpd; pyruvate dehydrogenase E2 component (dihydrolipoyllysine-residue acetyltransferase): aceF (LLO_1760).
  Pyruvate => Acetyl-CoA. 2 Reduced ferredoxin + Acetyl-CoA + CO2 + 2 H+ <=> 2 Oxidized ferredoxin + Pyruvate + CoA (R01196, EC 1.2.7.11). Catalysed by 2-oxoglutarate/2-oxoacid ferredoxin oxidoreductase subunit alpha: LLO_1949; 2-oxoglutarate/2-oxoacid ferredoxin oxidoreductase subunit beta: LLO_1948.
  3-Methyl-2-oxobutanoic acid => 2-Methylpropanoyl-CoA. 3-Methyl-2-oxobutanoic acid + CoA + NAD+ <=> 2-Methylpropanoyl-CoA + CO2 + NADH + H+ (R01210, EC 1.2.1.25). Catalysed by 2-oxoisovalerate dehydrogenase E1 component subunit alpha: odpA (LLO_1519); 2-oxoisovalerate dehydrogenase E1 component subunit beta: LLO_1518; dihydrolipoyl dehydrogenase: lpd; 2-oxoisovalerate dehydrogenase E2 component (dihydrolipoyl transacylase): odp (LLO_1517); 2-oxoisovalerate dehydrogenase E1 component: LLO_0636.
  (S)-3-Methyl-2-oxopentanoic acid => (S)-2-Methylbutanoyl-CoA. (S)-3-Methyl-2-oxopentanoic acid + CoA + NAD+ <=> (S)-2-Methylbutanoyl-CoA + CO2 + NADH + H+ (R03171, EC 1.2.1.25). Catalysed by 2-oxoisovalerate dehydrogenase E1 component subunit alpha: odpA; 2-oxoisovalerate dehydrogenase E1 component subunit beta: LLO_1518; dihydrolipoyl dehydrogenase: lpd; 2-oxoisovalerate dehydrogenase E2 component (dihydrolipoyl transacylase): odp; 2-oxoisovalerate dehydrogenase E1 component: LLO_0636.
  Oxaloacetate <=> L-Aspartate. L-Aspartate + 2-Oxoglutarate <=> Oxaloacetate + L-Glutamate (R00355, EC 2.6.1.1). Catalysed by aspartate aminotransferase: aspB, LLO_3348.
  4-Methyl-2-oxopentanoate => 3-Methylbutanoyl-CoA. 4-Methyl-2-oxopentanoate + CoA + NAD+ <=> 3-Methylbutanoyl-CoA + CO2 + NADH + H+ (R01651, EC 1.2.1.25). Catalysed by 2-oxoisovalerate dehydrogenase E1 component subunit alpha: odpA; 2-oxoisovalerate dehydrogenase E1 component subunit beta: LLO_1518; dihydrolipoyl dehydrogenase: lpd; 2-oxoisovalerate dehydrogenase E2 component (dihydrolipoyl transacylase): odp; 2-oxoisovalerate dehydrogenase E1 component: LLO_0636.

Modules complete in this genome
  Citrate cycle, first carbon oxidation, oxaloacetate => 2-oxoglutarate (M00010)
  Citrate cycle, second carbon oxidation, 2-oxoglutarate => oxaloacetate (M00011)
  Pyruvate oxidation, pyruvate => acetyl-CoA (M00307)
